One subsystem of AGORA2 Escherichia coli O26 H11 str 11368, a genome-scale metabolic model of Escherichia coli O26 H11 str 11368, version 2.01: 20 reactions and 21 genes.

1. Methyltransferase, EC 2.1.1.-
   5 Methyltetrahydropteroyltri L glutamate + S-Adenosyl-L-homocysteine + H+ <=> S-Adenosyl-L-methionine + Tetrahydropteroyltri L glutamate  (cytosol)
   Genes: ECO26_RS25015

2. S-adenosylhomocysteine nucleosidase reversible, EC 3.2.2.9
   S-Adenosyl-L-homocysteine + H2O <=> Adenine + S-Ribosyl-L-homocysteine  (cytosol)
   Genes: ECO26_RS00830 and ECO26_RS00830

3. S-ribosylhomocysteine cleavage enzyme, EC 4.4.1.21
   S-Ribosyl-L-homocysteine => 4,5-dihydroxy-2,3-pentanedione + L-homocysteine  (cytosol)
   Genes: ECO26_RS19635

4. Cystathionine Beta-Synthase, EC 4.2.1.22
   L-homocysteine + L-serine => L-cystathionine + H2O  (cytosol)
   Genes: 573235.3.3531_5.peg or 573235.3.3537_7.peg

5. cystathionine b-lyase, EC 4.4.1.8
   L-cystathionine + H2O => L-homocysteine + Ammonium + Pyruvate  (cytosol)
   Genes: 573235.3.4208_18.peg

6. Methionine Synthase, EC 2.1.1.13
   5-Methyltetrahydrofolate + L-homocysteine => H+ + L-methionine + 5,6,7,8-Tetrahydrofolate  (cytosol)
   Genes: 573235.3.5282.peg

7. Methionine Adenosyltransferase, EC 2.5.1.6
   ATP + H2O + L-methionine => S-Adenosyl-L-methionine + phosphate + Diphosphate  (cytosol)
   Genes: ECO26_RS21160

8. L-methionine-S-oxide reductase, reversible, EC 1.8.4.13, 1.8.4.14
   L-Methionine Sulfoxide + Reduced thioredoxin <=> H2O + L-methionine + Oxidized thioredoxin  (cytosol)
   Genes: ECO26_RS28410

9. cysteine synthase (Thiosulfate), EC 2.5.1.47
   O-Acetyl-L-serine + Reduced thioredoxin + thiosulfate(2-) <=> Acetate + L-cysteine + H+ + Sulfite + Oxidized thioredoxin  (cytosol)
   Genes: ECO26_RS18090

10. Cysteine Desulfhydrase, EC 4.4.1.1
   L-cysteine + H2O => Hydrogen sulfide + Ammonium + Pyruvate  (cytosol)
   Genes: ECO26_RS21550

11. cysteine synthase, EC 2.5.1.47
   O-Acetyl-L-serine + Hydrogen sulfide => Acetate + L-cysteine + H+  (cytosol)
   Genes: 573235.3.3531_5.peg or 573235.3.3537_7.peg

12. O-Acetyl-L-homoserine succinate-lyase (adding cysteine), EC 2.5.1.48
   O-Acetyl-L-homoserine + L-cysteine => Acetate + L-cystathionine + H+  (cytosol)
   Genes: 573235.3.4769.peg

13. O-succinylhomoserine lyase reversible, EC 4.2.99.9
   L-cysteine + O-Succinyl-L-homoserine <=> L-cystathionine + H+ + Succinate  (cytosol)
   Genes: ECO26_RS24375

14. O-succinylhomoserine lyase (elimination), reversible, EC 4.2.99.9
   H2O + O-Succinyl-L-homoserine <=> 2-Oxobutanoate + H+ + Ammonium + Succinate  (cytosol)
   Genes: ECO26_RS24375

15. 5 methyltetrahydropteroyltriglutamate homocysteine S methyltransferase, EC 2.1.1.14
   5 Methyltetrahydropteroyltri L glutamate + L-homocysteine => L-methionine + Tetrahydropteroyltri L glutamate  (cytosol)
   Genes: 573235.3.4898_18.peg

16. homoserine O-succinyltransferase, EC 2.3.1.46
   L-homoserine + Succinyl-CoA => CoA + O-Succinyl-L-homoserine  (cytosol)
   Genes: 573235.3.5274.peg

17. RE3009C
   Phosphoadenosine phosphosulfate + Reduced thioredoxin => 2 H+ + adenosine 3,5-bismonophosphate(4-) + Sulfite + Oxidized thioredoxin  (cytosol)
   Genes: ECO26_RS20060 and unknown gene

18. Serine acetyltransferase (EC 2.3.1.30)
   Acetyl-CoA + L-serine => O-Acetyl-L-serine + CoA  (cytosol)
   Genes: 573235.3.5141_1.peg

19. 2-keto-4-methylthiobutyrate transamination, EC 2.6.1.5, 2.6.1.57
   2-keto-4-methylthiobutyrate + L-glutamate => 2-Oxoglutarate + L-methionine  (cytosol)
   Genes: ECO26_RS03485

20. L-Serine Ammonia-Lyase Ec:4.3.1.17
   L-serine => Ammonium + Pyruvate  (cytosol)
   Genes: (ECO26_RS13455 or ECO26_RS20240 or ECO26_RS22085) and (ECO26_RS22085 or ECO26_RS20240 or ECO26_RS13455)

Subsystem: Methionine and cysteine metabolism